One subsystem of output_orthofinder_from_sf301 (PaulineGHG/aucomana), a genome-scale metabolic model of an organism or community that the file does not name: 6 reactions and 3 genes.

- a (2E)-octadec-2-enoyl-[acp] + NADH + H+ -> a stearoyl-[acp] + NAD+ in the cytosol. trans-octadec-2-enoyl-[acyl-carrier-protein] reductase, encoded by c1759.
- a (2E)-tetradec-2-enoyl-[acp] + NADH + H+ -> a myristoyl-[acp] + NAD+ in the cytosol. trans tetradec-2-enoyl-[acp] reductase, encoded by c1759.
- a myristoyl-[acp] + a malonyl-[acp] + H+ -> a 3-oxohexadecanoyl-[acp] + CO2 + a soluble [acyl-carrier protein] in the cytosol. 3-oxo-palmitoyl-[acyl-carrier protein] synthase, encoded by c1365.
- a (2E)-hexadec-2-enoyl-[acp] + NADH + H+ -> a palmitoyl-[acp] + NAD+ in the cytosol. trans hexadecenoyl-[acp] reductase, encoded by c1759.
- S-adenosyl-L-methionine + a cis-delta19-37-methoxy-38-methyl-C57:1-[acp] -> a cis-methoxy-C59-meroacyl-[acp] + S-adenosyl-L-homocysteine + H+ in the cytosol. cis-cyclopropane-Δ19-37-hydroxy-38-methyl-C57:1-[acp] synthase, encoded by c2055.
- S-adenosyl-L-methionine + a cis-delta21-39-oxo-40-methyl-C59:1-[acp] -> a cis-keto-C60-meroacyl-[acp] + S-adenosyl-L-homocysteine + H+ in the cytosol. cis-Δ21-39-hydroxy-40-methyl-C59:1-[acp] reductase, encoded by c2055.

Genes: c1365, c1759, c2055

Subsystem: mycolate biosynthesis